AGORA2 Pseudomonas aeruginosa PACS2: Vitamin B12 metabolism
Organism: Pseudomonas aeruginosa PACS2
33 reactions and 31 genes.
Reactions are grouped by the subsystem they have in other AGORA2 strains.

- ATP + Cobinamide + H+ <=> Adenosyl cobinamide + triphosphate(5-) in the cytoplasm. Cobinamide adenyltransferase (EC 2.5.1.17), encoded by A0K_RS09305. MetaNetX MNXR81868.
- Adenosyl cobinamide + ATP => Adenosyl cobinamide phosphate + ADP + H+ in the cytoplasm. Adenosyl cobinamide kinase (EC 2.7.1.156), encoded by A0K_RS09335. MetaNetX MNXR81559.
- Adenosyl cobinamide phosphate + GTP + H+ => Adenosine-GDP-cobinamide + Diphosphate in the cytoplasm. Adenosyl cobinamide phosphate guanyltransferase (EC 2.7.1.156), encoded by 388272.4.1834_35.peg. MetaNetX MNXR356.
- Adenosine-GDP-cobinamide + N1-(alpha-D-ribosyl)-5,6-dimethylbenzimidazole => Adenosylcobalamin + GMP + H+ in the cytoplasm. Adenosylcobalamin 5-phosphate synthase (EC 3.1.3.73), encoded by 388272.4.1837_37.peg. MetaNetX MNXR81563.
- ATP + Cob(I)alamin + H+ <=> Adenosylcobalamin + triphosphate(5-) in the cytoplasm. cob(I)alamin adenosyltransferase (EC 2.5.1.17), no gene assigned. MetaNetX MNXR81874.
- Adenosyl cobinamide + GTP => Adenosyl cobinamide phosphate + GDP + H+ in the cytoplasm. Adenosyl cobinamide kinase (GTP) (EC 2.7.1.156), encoded by A0K_RS09335. MetaNetX MNXR85460.
- S-Adenosyl-L-methionine + cobalt-precorrin 3 => S-Adenosyl-L-homocysteine + cobalt-precorrin 4 in the cytoplasm. precorrin-3B C17-methyltransferase (EC 2.1.1.131), encoded by 388272.4.3676_9.peg or 388272.4.3724_9.peg. MetaNetX MNXR68567.
- S-Adenosyl-L-methionine + Precorrin 1 <=> S-Adenosyl-L-homocysteine + dihydrosirohydrochlorin in the cytoplasm. S adenosyl L methionine precorrin 1 C methyltransferase, encoded by A0K_RS02590 or A0K_RS16765 or A0K_RS11865. MetaNetX MNXR6043.
- S-Adenosyl-L-methionine + Uroporphyrinogen III <=> S-Adenosyl-L-homocysteine + H+ + Precorrin 1 in the cytoplasm. S adenosyl L methionine uroporphyrinogen III C methyltransferase, encoded by A0K_RS16765 or A0K_RS11865 or A0K_RS02590. MetaNetX MNXR5475.
- S-Adenosyl-L-methionine + dihydrosirohydrochlorin => S-Adenosyl-L-homocysteine + H+ + Precorrin 3 A in the cytoplasm. precorrin-2 C20-methyltransferase (EC 2.1.1.130), encoded by 388272.4.3677.peg. MetaNetX MNXR4115.
- H+ + 0.5 O2 + Precorrin 3 A => Precorrin 3B in the cytoplasm. Cobalamin biosynthesis protein CobG (EC 1.14.13.83), encoded by 388272.4.3679_40.peg. MetaNetX MNXR84093.
- S-Adenosyl-L-methionine + Precorrin 3B => S-Adenosyl-L-homocysteine + 3 H+ + Precorrin 4 in the cytoplasm. precorrin-3B C17-methyltransferase (EC 2.1.1.131), encoded by 388272.4.3676_9.peg or 388272.4.3724_9.peg. MetaNetX MNXR4114.
- S-Adenosyl-L-methionine + Precorrin 4 => S-Adenosyl-L-homocysteine + H+ + Precorrin 5 in the cytoplasm. precorrin-4 C11-methyltransferase (EC 2.1.1.133), encoded by 388272.4.3725.peg. MetaNetX MNXR4113.
- dihydrosirohydrochlorin + NAD+ => H+ + NADH + sirohydrochlorin in the cytoplasm. sirohydrochlorin dehydrogenase (NAD) (EC 1.3.1.76, 2.1.1.107), encoded by 388272.4.2342_2.peg or 388272.4.3331_1.peg or 388272.4.3331_1.peg or 388272.4.532_2.peg. MetaNetX MNXR69898.
- Fe2+ + sirohydrochlorin => 3 H+ + Siroheme in the cytoplasm. sirohydrochlorin ferrochelatase (EC 2.1.1.107, 1.3.1.76, 4.99.1.4), encoded by A0K_RS16765. MetaNetX MNXR69900.
- S-Adenosyl-L-methionine + Cobalt-precorrin-5b => S-Adenosyl-L-homocysteine + cobalt-precorrin 6 in the cytoplasm. Precorrin-5 C1-methyltransferase, step 2, encoded by 388272.4.3681_13.peg. MetaNetX MNXR71638.
- cobalt-precorrin 6 + H+ + NADPH => cobalt-dihydro-precorrin 6 + NADP+ in the cytoplasm. precorrin-6A reductase (EC 1.3.1.54), encoded by 388272.4.3682_15.peg. MetaNetX MNXR82030.
- 2 S-Adenosyl-L-methionine + cobalt-dihydro-precorrin 6 => 2 S-Adenosyl-L-homocysteine + CO2 + cobalt-precorrin 8 + H+ in the cytoplasm. precorrin-6Y C5,15-methyltransferase (decarboxylating) (EC 2.1.1.132), encoded by 388272.4.3680_21_17.peg. MetaNetX MNXR71639.
- cobalt-precorrin 8 <=> Cobyrinate in the cytoplasm. precorrin-8X methylmutase (EC 5.4.1.2), encoded by 388272.4.3678_24.peg. MetaNetX MNXR82041.
- 2 ATP + Cobyrinate + 2 L-glutamine + H2O => 2 ADP + Cob(II)yrinate a,c diamide + 2 L-glutamate + H+ + Diphosphate in the cytoplasm. Cob(II)yrinate a,c-diamide synthase (glutamine-hydrolysing) (EC 6.3.1.-), encoded by 388272.4.1829_27.peg. MetaNetX MNXR82083.
- 2 Cob(II)yrinate a,c diamide + NADH => 2 Cob(I)yrinate a,c diamide + H+ + NAD+ in the cytoplasm. cob(II)yrinic acid a,c-diamide reductase (EC 1.16.8.1), encoded by A0K_RS09315. MetaNetX MNXR71302.
- ATP + Cob(I)yrinate a,c diamide + H+ => Adenosyl cobyrinate diamide + triphosphate(5-) in the cytoplasm. cob(I)yrinic acid a,c-diamide adenosyltransferase (EC 2.5.1.17), encoded by 388272.4.1083_31.peg or 388272.4.1828_31.peg. MetaNetX MNXR82082.
- Adenosyl cobyrinate diamide + 4 ATP + 4 L-glutamine + 4 H2O => adenosyl-cobyric acid + 4 ADP + 4 L-glutamate + 4 H+ + 4 phosphate in the cytoplasm. adenosylcobyric acid synthase (glutamine-hydrolysing) (EC 6.3.5.10), encoded by 388272.4.1833.peg. MetaNetX MNXR81554.
- adenosyl-cobyric acid + D-1-Aminopropan-2-ol O-phosphate + ATP => Adenosyl cobinamide phosphate + ADP + H+ + phosphate in the cytoplasm. adenosylcobinamide-phosphate synthase (EC 6.3.1.10), encoded by 388272.4.1831_33.peg. MetaNetX MNXR469.
- 2 S-Adenosyl-L-methionine + Coproporphyrinogen III => 2 CO2 + 2 5-Deoxyadenosine + 2 L-methionine + Protoporphyrinogen IX in the cytoplasm. Oxygen Independent coproporphyrinogen-III oxidase (EC 1.3.99.22), encoded by A0K_RS10665. MetaNetX MNXR1273.
- 3 Fumarate + Protoporphyrinogen IX => Protoporphyrin + 3 Succinate in the cytoplasm. protoporphyrinogen oxidase (anaerobic) (EC 1.3.3.4), no gene assigned. MetaNetX MNXR69778.
- H+ + NADPH + Precorrin 6A => NADP+ + Precorrin 6B in the cytoplasm. precorrin-6A reductase (EC 1.3.1.54), encoded by 388272.4.3682_15.peg. MetaNetX MNXR83575.
- 2 S-Adenosyl-L-methionine + Precorrin 6B => 2 S-Adenosyl-L-homocysteine + CO2 + 2 H+ + Precorrin 8 in the cytoplasm. precorrin-6Y C5,15-methyltransferase (decarboxylating) (EC 2.1.1.132), encoded by 388272.4.3680_21_17.peg. MetaNetX MNXR82040.
- H+ + Precorrin 8 => Hydrogenobyrinate in the cytoplasm. precorrin-8X methylmutase (EC 5.4.1.2), encoded by 388272.4.3678_24.peg. MetaNetX MNXR83577.
- 2 ATP + 2 L-glutamine + H2O + Hydrogenobyrinate => 2 ADP + 2 L-glutamate + H+ + Hydrogenobyrinate a,c diamide + Diphosphate in the cytoplasm. Hydrogenobyrinate  <=> Hydrogenobyrinate a,c diamide (EC 6.3.5.9, 6.3.5.11), encoded by 388272.4.1829_27.peg. MetaNetX MNXR69835.
- ATP + Co2+ + H2O + Hydrogenobyrinate a,c diamide => ADP + Cob(II)yrinate a,c diamide + 3 H+ + phosphate in the cytoplasm. cobaltochelatase (EC 6.6.1.2), encoded by 388272.4.3715_47.peg or 388272.4.3716_48.peg or 388272.4.3720_49.peg. MetaNetX MNXR82024.
- N1-(5-Phospho-alpha-D-ribosyl)-5,6-dimethylbenzimidazole + H2O => phosphate + N1-(alpha-D-ribosyl)-5,6-dimethylbenzimidazole in the cytoplasm. alpha-ribazole 5-phosphate phosphatase (EC 3.1.3.-), encoded by A0K_RS09345. MetaNetX MNXR4671.
- H+ + L-Threonine O-3-phosphate => D-1-Aminopropan-2-ol O-phosphate + CO2 in the cytoplasm. threonine-phosphate decarboxylase (EC 4.1.1.81), encoded by 388272.4.1832.peg. MetaNetX MNXR5061.